GlycolysisGluconeogenesis in an organism or community that the file does not name
Subsystem of Mb_iAF692 (ankueken/concordant_complexes), a genome-scale metabolic model of an organism or community that the file does not name. It holds 15 reactions and 22 genes.

reaction | equation | compartment | EC | gene rule | PMID
ENO: enolase | D Glycerate 2 phosphate <=> H2O + Phosphoenolpyruvate | cytosol | 4.2.1.11 | MBd0379 | -
PYK: pyruvate kinase | ADP + H + Phosphoenolpyruvate => ATP + Pyruvate | cytosol | 2.7.1.40 | MBd1983 | -
PPS: phosphoenolpyruvate synthase | ATP + H2O + Pyruvate => AMP + 2 H + Phosphoenolpyruvate + Phosphate | cytosol | 2.7.9.2 | MBd1302 or MBd2674 or MBd2042 | -
PYRDC: pyruvate decarboxylase | H + Pyruvate => Acetaldehyde + CO2 | cytosol | 4.1.1.1 | MBd3535 | -
GK__adp_: ADP specific glucokinase | ADP + D Glucose => AMP + D Glucose 6 phosphate + H | cytosol | - | MBd1838 | -
PGI: glucose 6 phosphate isomerase | D Glucose 6 phosphate <=> D Fructose 6 phosphate | cytosol | 5.3.1.9 | MBd0985 | -
PFK__adp_: ADP specific phosphofructokinase | ADP + D Fructose 6 phosphate => AMP + D Fructose 1 6 bisphosphate + H | cytosol | - | MBd1837 | -
FBA: fructose bisphosphate aldolase | D Fructose 1 6 bisphosphate <=> Dihydroxyacetone phosphate + Glyceraldehyde 3 phosphate | cytosol | 4.1.2.13 | MBd1223 or MBd1982 or MBd4360 | -
TPI: triose phosphate isomerase | Dihydroxyacetone phosphate <=> Glyceraldehyde 3 phosphate | cytosol | 5.3.1.1 | MBd4943 | -
GAPD: glyceraldehyde 3 phosphate dehydrogenase | Glyceraldehyde 3 phosphate + NAD+ + Phosphate <=> 3 Phospho D glyceroyl phosphate + H + Nicotinamide adenine dinucleotide reduced | cytosol | 1.2.1.12, 1.2.1.59 | MBd1343 or MBd1781 | -
ACYP: acylphosphatase | 3 Phospho D glyceroyl phosphate + H2O => 3 Phospho D glycerate + H + Phosphate | cytosol | 3.6.1.7 | MBd2052 | -
PGK: phosphoglycerate kinase | 3 Phospho D glycerate + ATP <=> 3 Phospho D glyceroyl phosphate + ADP | cytosol | 2.7.2.3 | MBd2993 or MBd1340 | -
GAPD_nadp_: glyceraldehyde 3 phosphate dehydrogenase NAD P phosphorylating | Glyceraldehyde 3 phosphate + NADP+ + Phosphate <=> 3 Phospho D glyceroyl phosphate + H + Nicotinamide adenine dinucleotide phosphate reduced | cytosol | - | MBd1343 or MBd1781 | -
PGM: phosphoglycerate mutase | D Glycerate 2 phosphate <=> 3 Phospho D glycerate | cytosol | 5.4.2.1, 5.4.2.11, 5.4.2.12 | MBd1303 or MBd4402 or MBd2123 | -
FBP: fructose bisphosphatase | D Fructose 1 6 bisphosphate + H2O => D Fructose 6 phosphate + Phosphate | cytosol | 3.1.3.11 | MBd2969 | -